Pathway: Quorum sensing - Halomonas sp. SS10-MC5
KEGG pathway hcam02024
Organism: Halomonas sp. SS10-MC5 (Prokaryotes > Bacteria > other Gammaproteobacteria > Halomonas)
The steps and any description are KEGG's general ones. This genome's genes are matched to them by orthology.
Class: Cellular Processes > Cellular community - prokaryotes

Quorum sensing (QS) is a regulatory system that allows bacteria to share information about cell density and adjust gene expression accordingly. All QS bacteria produce and release chemical signal molecules called autoinducers (AIs) that increase in concentration as a function of cell density. The most commonly studied AIs belong to one of the following three categories: acylated homoserine lactones, also referred to as AI-1, used by Gram-negative bacteria; peptide signals, used by Gram-positive bacteria; and AI-2, used by both Gram-negative and Gram-positive bacteria. QS can be divided into at least 4 steps: production of AIs by the bacterial cell; release of AIs, either actively or passively, into the surrounding environment; recognition of AIs by specific receptors; and leading to changes in gene regulation once they exceed a threshold concentration. The processes controlled by QS include virulence, competence, conjugation, antibiotic production, motility, sporulation, and biofilm formation.

## Interactions and regulation (reference wiring, genes placed by orthology)
Key: -> activation, -| inhibition, => induced expression, =| repressed expression, --- binding, -+- dissociation, ..> indirect effect, -/- lost interaction, ... state change.
I4484_05520 [qseC] -> I4484_05525 [qseB]; I4484_06430 [kdpE]; glrR (phosphorylation)
I4484_05525 [qseB] => flhD; flhC
I4484_03110 [glrK] -> glrR (phosphorylation)
I4484_10385 [luxS] is linked to R-THMF (relation type not given)

## Genes
I4484_10385: S-ribosylhomocysteine lyase [K07173; EC 4.4.1.21]
hfq (I4484_14850): RNA chaperone Hfq [K03666]
I4484_14540: anthranilate synthase component I [K01657; EC 4.1.3.27]
I4484_14530: aminodeoxychorismate/anthranilate synthase component II [K01658; EC 4.1.3.27]
I4484_08405: 3-deoxy-7-phosphoheptulonate synthase [K01626; EC 2.5.1.54]
I4484_02705: 3-deoxy-7-phosphoheptulonate synthase [K01626; EC 2.5.1.54]
I4484_05520: sensor histidine kinase N-terminal domain-containing protein [K07645; EC 2.7.13.3]
I4484_05525: response regulator transcription factor [K07666]
I4484_03110: HAMP domain-containing histidine kinase [K07711; EC 2.7.13.3]
glrR (I4484_03120): two-component system response regulator GlrR [K07715]
flhD (I4484_12330): flagellar transcriptional regulator FlhD [K02403]
flhC (I4484_12325): flagellar transcriptional regulator FlhC [K02402]
I4484_06430: response regulator transcription factor [K07667]
I4484_06255: ABC transporter substrate-binding protein [K02055]
I4484_05045: extracellular solute-binding protein [K02055]
I4484_05055: ABC transporter permease [K02053]
I4484_06265: ABC transporter permease [K02053]
I4484_05050: ABC transporter permease [K02054]
I4484_06260: ABC transporter permease [K02054]
I4484_06250: ABC transporter ATP-binding protein [K02052]
I4484_05040: ABC transporter ATP-binding protein [K02052]
I4484_15210: ABC transporter substrate-binding protein [K01999]
I4484_01735: ABC transporter substrate-binding protein [K01999]
I4484_04970: ABC transporter substrate-binding protein [K01999]
I4484_15215: branched-chain amino acid ABC transporter permease [K01997]
I4484_01745: branched-chain amino acid ABC transporter permease [K01997]
I4484_04975: branched-chain amino acid ABC transporter permease [K01997]
I4484_15220: branched-chain amino acid ABC transporter permease [K01998]
I4484_01740: branched-chain amino acid ABC transporter permease [K01998]
I4484_04980: branched-chain amino acid ABC transporter permease [K01998]
I4484_15225: ABC transporter ATP-binding protein [K01995]
I4484_01755: ABC transporter ATP-binding protein [K01995]
I4484_04960: ABC transporter ATP-binding protein [K01995]
I4484_15230: ABC transporter ATP-binding protein [K01996]
I4484_01750: ABC transporter ATP-binding protein [K01996]
I4484_04965: ABC transporter ATP-binding protein [K01996]
I4484_12035: retention module-containing protein [K20276]
I4484_07960: AMP-binding protein [K01897; EC 6.2.1.3]
I4484_10610: AMP-binding protein [K01897; EC 6.2.1.3]
I4484_10940: transcriptional repressor [K09823]
ribA (I4484_00705): GTP cyclohydrolase II [K01497; EC 3.5.4.25]
ribD (I4484_15370): bifunctional diaminohydroxyphosphoribosylaminopyrimidine deaminase/5-amino-6-(5-phosphoribosylamino)uracil reductase RibD [K11752; EC 3.5.4.26, 1.1.1.193]
oppB (I4484_02370): oligopeptide ABC transporter permease OppB [K15581]
I4484_02365: ABC transporter permease subunit [K15582]
I4484_02360: ABC transporter ATP-binding protein [K10823, K15583]
I4484_10345: ABC transporter substrate-binding protein [K02035]
I4484_01485: ABC transporter substrate-binding protein [K02035]
I4484_01545: ABC transporter substrate-binding protein [K02035]
I4484_10340: ABC transporter permease [K02033]
I4484_01490: ABC transporter permease [K02033]
I4484_01540: ABC transporter permease [K02033]
I4484_10335: ABC transporter permease [K02034]
I4484_01495: ABC transporter permease [K02034]
I4484_01535: ABC transporter permease [K02034]
I4484_10330: ABC transporter ATP-binding protein [K02031, K02032]
I4484_01500: ABC transporter ATP-binding protein [K02031]
I4484_01530: ABC transporter ATP-binding protein [K02031, K02032]
I4484_01505: ATP-binding cassette domain-containing protein [K02032]
yidC (I4484_20780): membrane protein insertase YidC [K03217]
secE (I4484_18430): preprotein translocase subunit SecE [K03073]
secG (I4484_19635): preprotein translocase subunit SecG [K03075]
secY (I4484_18265): preprotein translocase subunit SecY [K03076]
yajC (I4484_17635): preprotein translocase subunit YajC [K03210]
secA (I4484_08100): preprotein translocase subunit SecA [K03070; EC 7.4.2.8]
ftsY (I4484_02425): signal recognition particle-docking protein FtsY [K03110]
secB (I4484_00155): protein-export chaperone SecB [K03071]
ffh (I4484_02295): signal recognition particle protein [K03106; EC 3.6.5.4]

## Compounds on the reference map, across all species
Oxygen; Orthophosphate; Sulfate; Succinate semialdehyde; 4-Aminobutanoate; L-Noradrenaline; L-Adrenaline; L-Fucose; N-Butyryl-L-homoserine lactone; N-(3-Oxooctanoyl)homoserine lactone; N-Heptanoylhomoserine lactone; N-(3-Hydroxy-7-cis-tetradecenoyl)homoserine lactone; 2-Heptyl-3-hydroxy-quinolone; AI-2; 3',5'-Cyclic diGMP; CAI-1; N-Acyl-L-homoserine lactone; cis-11-Methyl-2-dodecenoic acid; 2-Heptyl-4(1H)-quinolone; N-(4-Coumaroyl)-L-homoserine lactone; (4S)-4-Hydroxy-5-phosphooxypentane-2,3-dione; N-(3-Hydroxybutanoyl)-L-homoserine lactone; N-Hexanoyl-L-homoserine lactone; N-(3-Oxohexanoyl)-L-homoserine lactone; N-Octanoyl-L-homoserine lactone; N-3-Hydroxyoctanoyl-L-homoserine lactone; N-3-Oxo-dodecanoyl-L-homoserine lactone; cis-2-Dodecenoic acid; AIP-1; CSP; CSP; Blp; SHP2; SHP3; cCF10; iCF10; cAD1; iAD1; ComX pheromone; PhrA pentapeptide; PhrC pentapeptide; PhrE pentapeptide; PhrF pentapeptide; PhrG pentapeptide; PhrH pentapeptide; PhrK pentapeptide; NprX peptide; PapR peptide; AIP-2; AIP-3; AIP-4; AgrD peptide; AgrD1 peptide; GBAP; R-THMF

## Related pathways
Flagellar assembly
